One subsystem of AGORA2 Salmonella enterica subsp enterica serovar Enteritidis str CDC 2010K 1444, a genome-scale metabolic model of Salmonella enterica subsp enterica serovar Enteritidis str CDC 2010K 1444, version 2.01: 28 reactions and 30 genes.

1. 5-dehydro-D-gluconate reductase, EC 1.1.1.69
   5-Dehydro-D-gluconate + H+ + NADPH ⇌ D-gluconate + NADP+  (cytosol)
   Genes: SEEE1444_RS34090 or SEEE1444_RS29345
   MetaNetX MNXR7181

2. gluconokinase, EC 2.7.1.12
   ATP + D-gluconate → 6-Phospho-D-gluconate + ADP + H+  (cytosol)
   Genes: SEEE1444_RS29355 or SEEE1444_RS39220
   Rhea 19436; KEGG R01737; MetaNetX MNXR100390

3. 6-phosphogluconate dehydratase, EC 4.2.1.12
   6-Phospho-D-gluconate → 2-Dehydro-3-deoxy-D-gluconate 6-phosphate + H2O  (cytosol)
   Genes: 886716.3.3769_2.peg
   MetaNetX MNXR1874

4. 2-dehydro-3-deoxy-phosphogluconate aldolase, EC 4.1.2.14
   2-Dehydro-3-deoxy-D-gluconate 6-phosphate → Glyceraldehyde 3-phosphate + Pyruvate  (cytosol)

5. Transaldolase, EC 2.2.1.2
   Glyceraldehyde 3-phosphate + Sedoheptulose 7-phosphate ⇌ D-Erythrose 4-phosphate + D-Fructose 6-phosphate  (cytosol)
   Genes: 886716.3.1807_41.peg or 886716.3.3987_41.peg
   KEGG R01827; MetaNetX MNXR104715

6. Sedoheptulose 1,7-bisphosphate D-glyceraldehyde-3-phosphate-lyase, EC 4.1.2.13
   Sedoheptulose 1,7-bisphosphate ⇌ Dihydroxyacetone phosphate + D-Erythrose 4-phosphate  (cytosol)
   Genes: SEEE1444_RS44980 or SEEE1444_RS37355
   MetaNetX MNXR2186

7. Transketolase, EC 2.2.1.1
   D-Erythrose 4-phosphate + D-xylulose 5-phosphate(2-) ⇌ D-Fructose 6-phosphate + Glyceraldehyde 3-phosphate  (cytosol)
   Genes: 886716.3.1808_42.peg or 886716.3.248_44.peg or 886716.3.249_43.peg or 886716.3.4485_42.peg
   KEGG R01830; MetaNetX MNXR104869

8. Transketolase, EC 2.2.1.1
   alpha-D-Ribose 5-phosphate + D-xylulose 5-phosphate(2-) ⇌ Glyceraldehyde 3-phosphate + Sedoheptulose 7-phosphate  (cytosol)
   Genes: 886716.3.1808_42.peg or 886716.3.248_44.peg or 886716.3.249_43.peg or 886716.3.4485_42.peg
   MetaNetX MNXR104868

9. ATPSedoheptulose 7-phosphate 1-phosphotransferase, EC 2.7.1.11
   ATP + Sedoheptulose 7-phosphate → ADP + H+ + Sedoheptulose 1,7-bisphosphate  (cytosol)
   Genes: SEEE1444_RS26285
   MetaNetX MNXR4174

10. Phosphogluconate Dehydrogenase, EC 1.1.1.351, 1.1.1.44
   6-Phospho-D-gluconate + NADP+ → CO2 + NADPH + D-ribulose 5-phosphate(2-)  (cytosol)
   Genes: 886716.3.2743_18.peg
   Rhea 10119; KEGG R01528; MetaNetX MNXR100389

11. Ribulose 5-Phosphate 3-Epimerase, EC 5.1.3.1
   D-ribulose 5-phosphate(2-) ⇌ D-xylulose 5-phosphate(2-)  (cytosol)
   Genes: SEEE1444_RS26370 or SEEE1444_RS39505
   KEGG R01529; MetaNetX MNXR104083

12. Ribose-5-Phosphate Isomerase, EC 5.3.1.6
   alpha-D-Ribose 5-phosphate ⇌ D-ribulose 5-phosphate(2-)  (cytosol)
   Genes: SEEE1444_RS44955
   MetaNetX MNXR104084

13. Deoxyribokinase, EC 2.7.1.15
   ATP + 2-deoxy-D-ribose → 2-deoxy-D-ribose 5-phosphate(2-) + ADP + H+  (cytosol)
   Genes: SEEE1444_RS43275 or SEEE1444_RS38160
   Rhea 30874; KEGG R02750; MetaNetX MNXR97781

14. Deoxyribose-Phosphate Aldolase, EC 4.1.2.4
   2-deoxy-D-ribose 5-phosphate(2-) → Acetaldehyde + Glyceraldehyde 3-phosphate  (cytosol)
   Rhea 12824; KEGG R01066; MetaNetX MNXR97787

15. 2-Deoxy-D-Ribose 1-Phosphate 1, 5-Phosphomutase Ec:5.4.2.7
   2-Deoxy-D-ribose 1-phosphate ⇌ 2-deoxy-D-ribose 5-phosphate(2-)  (cytosol)
   Genes: SEEE1444_RS42540
   MetaNetX MNXR4396

16. glucose 6-phosphate dehydrogenase
   D-Glucose 6-phosphate + NADP+ → 6-phospho-D-glucono-1,5-lactone + H+ + NADPH  (cytosol)
   Genes: SEEE1444_RS41730

17. 6-Phosphogluconolactonase, EC 3.1.1.31
   6-phospho-D-glucono-1,5-lactone + H2O → 6-Phospho-D-gluconate + H+  (cytosol)
   Genes: 886716.3.3465_32.peg
   Rhea 12559; KEGG R02035; MetaNetX MNXR102539

18. Glucose dehydrogenase (ubiquinone-8 as acceptor), periplasmatic
   D-glucose [periplasm] + H2O [periplasm] + Ubiquinone-8 [cytosol] → D-gluconate [periplasm] + H+ [periplasm] + Ubiquinol-8 [cytosol]

19. beta-D-Glucose:quinone 1-oxoreductase (menaquinone)
   beta D-glucose + Menaquinone 8 ⇌ Gluconolactone + Menaquinol 8  (cytosol)
   Genes: 886716.3.3378_17.peg or 886716.3.738_17.peg

20. beta-D-Glucose:quinone 1-oxoreductase (ubiquinone), irreversible
   beta D-glucose + Ubiquinone-8 → Gluconolactone + Ubiquinol-8  (cytosol)
   Genes: 886716.3.3378_17.peg or 886716.3.738_17.peg

21. L-idonate 5-dehydrogenase, EC 1.1.1.264
   5-Dehydro-D-gluconate + H+ + NADH ⇌ L-Idonate + NAD+  (cytosol)
   Genes: SEEE1444_RS29350 or SEEE1444_RS34080
   MetaNetX MNXR21918

22. L-indonate 5-dehydrogenase (NADP), EC 1.1.1.264
   5-Dehydro-D-gluconate + H+ + NADPH → L-Idonate + NADP+  (cytosol)
   Genes: SEEE1444_RS34080 or SEEE1444_RS29350
   MetaNetX MNXR6719

23. Phosphopentomutase, EC 5.4.2.-, 5.4.2.2, 5.4.2.7
   alpha-D-Ribose 1-phosphate ⇌ alpha-D-Ribose 5-phosphate  (cytosol)
   Genes: SEEE1444_RS42540
   MetaNetX MNXR103115

24. Phosphoribosylpyrophosphate Synthetase, EC 2.7.6.1
   ATP + alpha-D-Ribose 5-phosphate ⇌ AMP + H+ + 5-Phospho-alpha-D-ribose 1-diphosphate  (cytosol)
   Genes: SEEE1444_RS42365
   MetaNetX MNXR103215

25. Ribokinase, EC 2.7.1.15
   ATP + D-ribose → ADP + H+ + alpha-D-Ribose 5-phosphate  (cytosol)
   Genes: SEEE1444_RS38160 or SEEE1444_RS43275
   MetaNetX MNXR103431

26. D-Ribulokinase, EC 2.7.1.47
   ATP + D-ribulose → ADP + H+ + D-ribulose 5-phosphate(2-)  (cytosol)
   Genes: SEEE1444_RS27300

27. L-ribulokinase (L-ribulose), EC 2.7.1.16
   ATP + L-Ribulose → ADP + H+ + L-Ribulose 5-phosphate  (cytosol)
   Genes: SEEE1444_RS27300
   MetaNetX MNXR5448

28. Xylulokinase, EC 2.7.1.17
   ATP + D-xylulose → ADP + H+ + D-xylulose 5-phosphate(2-)  (cytosol)
   Genes: SEEE1444_RS38620
   KEGG R01639; MetaNetX MNXR105255

Genes: SEEE1444_RS34090, SEEE1444_RS29345, SEEE1444_RS43275, SEEE1444_RS38160, 886716.3.3769_2.peg, SEEE1444_RS44980, SEEE1444_RS37355, SEEE1444_RS41730, 886716.3.2743_18.peg, SEEE1444_RS29355, SEEE1444_RS39220, 886716.3.3378_17.peg, 886716.3.738_17.peg, SEEE1444_RS29350, SEEE1444_RS34080, SEEE1444_RS26285, 886716.3.3465_32.peg, SEEE1444_RS42540, SEEE1444_RS42365, SEEE1444_RS27300, SEEE1444_RS26370, SEEE1444_RS39505, SEEE1444_RS44955, 886716.3.1807_41.peg, 886716.3.3987_41.peg, 886716.3.1808_42.peg, 886716.3.248_44.peg, 886716.3.249_43.peg, 886716.3.4485_42.peg, SEEE1444_RS38620

Subsystem: Pentose phosphate pathway